Pathway: One carbon pool by folate - Bifidobacterium longum subsp. infantis ATCC 15697 (JGI)
KEGG pathway bln00670
Organism: Bifidobacterium longum subsp. infantis ATCC 15697 (JGI) (Prokaryotes > Bacteria > Actinomycetota > Bifidobacterium)
Derived from the reference map by orthology, which does not show that the pathway is active here.
Class: Metabolism > Metabolism of cofactors and vitamins

C1-unit interconversion, prokaryotes (module M00140, complete in this genome):
1) Tetrahydrofolate <=> 5,10-Methylenetetrahydrofolate. 5,10-Methylenetetrahydrofolate + Glycine + H2O <=> Tetrahydrofolate + L-Serine (R00945, EC 2.1.2.1). Catalysed by glycine hydroxymethyltransferase: Blon_1847.
2) 5,10-Methylenetetrahydrofolate <=> 5,10-Methenyltetrahydrofolate. 5,10-Methylenetetrahydrofolate + NADP+ <=> 5,10-Methenyltetrahydrofolate + NADPH (R01220, EC 1.5.1.5). Catalysed by methylenetetrahydrofolate dehydrogenase (NADP+) / methenyltetrahydrofolate cyclohydrolase: Blon_1755.
3) 5,10-Methenyltetrahydrofolate <=> 10-Formyltetrahydrofolate. 5,10-Methenyltetrahydrofolate + H2O <=> 10-Formyltetrahydrofolate + H+ (R01655, EC 3.5.4.9). Catalysed by methylenetetrahydrofolate dehydrogenase (NADP+) / methenyltetrahydrofolate cyclohydrolase: Blon_1755.
4) 10-Formyltetrahydrofolate <=> Tetrahydrofolate. Tetrahydrofolate + Formate + ATP <=> ADP + Orthophosphate + 10-Formyltetrahydrofolate (R00943, EC 6.3.4.3). Catalysed by formate--tetrahydrofolate ligase: Blon_0181.

Methionine degradation (module M00035, partly present):
1) L-Methionine => S-Adenosyl-L-methionine. Orthophosphate + Diphosphate + S-Adenosyl-L-methionine <=> ATP + L-Methionine + H2O (R00177, EC 2.5.1.6). Catalysed by S-adenosylmethionine synthetase: Blon_2136.
2) S-Adenosyl-L-methionine => S-Adenosyl-L-homocysteine. S-Adenosyl-L-methionine + DNA cytosine <=> S-Adenosyl-L-homocysteine + 5-Methylcytosine in DNA (R04858, EC 2.1.1.37). Catalysed by DNA (cytosine-5)-methyltransferase 1: Blon_0092, Blon_1145, Blon_1526.
3) S-Adenosyl-L-homocysteine => L-Homocysteine. S-Adenosyl-L-homocysteine + H2O <=> Adenosine + L-Homocysteine (R00192, EC 3.13.2.1). Catalysed by adenosylhomocysteinase: Blon_1952.
4) L-Serine + L-Homocysteine => L-Cystathionine. Reaction R01290. No gene is listed for this step.

Further reactions:
5,10-Methylenetetrahydrofolate <=> Dihydrofolate. dUMP + 5,10-Methylenetetrahydrofolate <=> Dihydrofolate + dTMP (R02101, EC 2.1.1.45). Catalysed by thymidylate synthase: Blon_2142.
Dihydrofolate <=> Tetrahydrofolate. Tetrahydrofolate + NAD+ <=> Dihydrofolate + NADH + H+ (R00936, EC 1.5.1.3). Catalysed by dihydrofolate reductase: Blon_2141.
Dihydrofolate <=> Tetrahydrofolate. Tetrahydrofolate + NADP+ <=> Dihydrofolate + NADPH + H+ (R00939, EC 1.5.1.3). Catalysed by dihydrofolate reductase: Blon_2141.
5,10-Methylenetetrahydrofolate => 5-Methyltetrahydrofolate. 5-Methyltetrahydrofolate + NAD+ <=> 5,10-Methylenetetrahydrofolate + NADH + H+ (R07168, EC 1.5.1.54). Catalysed by methylenetetrahydrofolate reductase (NADH): Blon_1454.
Folinic acid => 5,10-Methenyltetrahydrofolate. ATP + Folinic acid + H+ <=> ADP + Orthophosphate + 5,10-Methenyltetrahydrofolate (R02301, EC 6.3.3.2). Catalysed by 5-formyltetrahydrofolate cyclo-ligase: Blon_2260.
10-Formyltetrahydrofolate <=> Tetrahydrofolate. 10-Formyltetrahydrofolate + 1-(5'-Phosphoribosyl)-5-amino-4-imidazolecarboxamide <=> Tetrahydrofolate + 1-(5'-Phosphoribosyl)-5-formamido-4-imidazolecarboxamide (R04560, EC 2.1.2.3). Catalysed by phosphoribosylaminoimidazolecarboxamide formyltransferase / IMP cyclohydrolase: Blon_1164.
Folate => Tetrahydrofolate. Tetrahydrofolate + 2 NAD+ <=> Folate + 2 NADH + 2 H+ (R00937, EC 1.5.1.3). Catalysed by dihydrofolate reductase: Blon_2141.
Folate => Tetrahydrofolate. Tetrahydrofolate + 2 NADP+ <=> Folate + 2 NADPH + 2 H+ (R00940, EC 1.5.1.3). Catalysed by dihydrofolate reductase: Blon_2141.
Folate <=> Dihydrofolate. Dihydrofolate + NAD+ <=> Folate + NADH + H+ (R02235, EC 1.5.1.3). Catalysed by dihydrofolate reductase: Blon_2141.
Folate <=> Dihydrofolate. Dihydrofolate + NADP+ <=> Folate + NADPH + H+ (R02236, EC 1.5.1.3). Catalysed by dihydrofolate reductase: Blon_2141.

Other genes on the map:
Blon_1891: dihydrolipoamide dehydrogenase [K00382; EC 1.8.1.4]
Blon_2073: glycine cleavage system H protein [K02437]

Modules complete in this genome:
C1-unit interconversion, prokaryotes (M00140)
